salmonella_fbc (bmoreau/cobrapy): 1 2 Propanediol Catabolism
Organism: Salmonella enterica subsp. enterica serovar Typhimurium str. LT2
4 reactions and 7 genes.

1. R Propane 1 2 diol dehydratase (12PPDRDH)
   R-Propane-1-2-diol => H2O + Propanal  (cytoplasm)
   Genes: pduC and pduD and pduE and pduG and pduH

2. alcohol dehydrogenase Propanal (ALCDPPAL)
   Propanal + Nicotinamide-adenine-dinucleotide--reduced + H <=> Nicotinamide-adenine-dinucleotide + 1-Propanol  (cytoplasm)
   Genes: pduQ

3. CoA dependent Propanal dehydrogenase (COAPPALDH)
   Nicotinamide-adenine-dinucleotide + Coenzyme-A + Propanal <=> Nicotinamide-adenine-dinucleotide--reduced + Propanoyl-CoA + H  (cytoplasm)
   Genes: pduP

4. S Propane 1 2 diol dehydratase (12PPDSDH)
   S-Propane-1-2-diol => Propanal + H2O  (cytoplasm)
   Genes: pduC and pduD and pduE and pduG and pduH